# Cardiolipin Biosynthesis CL(16:1(9Z)/18:4(6Z,9Z,12Z,15Z)/20:3(11Z,14Z,17Z)/18:0) (SMP0210510)

Organism: Homo sapiens
Category: Metabolite Pathway / Metabolic

## Reactions among these elements
1. Dihydroxyacetone phosphate + NADH => Glycerol 3-phosphate + NAD; catalyst: Glycerol-3-phosphate dehydrogenase [NAD(+)], cytoplasmic (GPD1)
2. LysoPA(16:1(9Z)/0:0) + Stearidonoyl-CoA => Coenzyme A + PA(16:1(9Z)/18:4(6Z,9Z,12Z,15Z)); catalyst: 1-Acyl-sn-glycerol-3-phosphate acyltransferase epsilon

## Proteins
Glycerol-3-phosphate dehydrogenase [NAD(+)], cytoplasmic (GPD1, P21695); 1-Acyl-sn-glycerol-3-phosphate acyltransferase epsilon (AGPAT5, Q9NUQ2); Phosphatidate cytidylyltransferase 2 (CDS2, O95674); CDP-diacylglycerol--glycerol-3-phosphate 3-phosphatidyltransferase, mitochondrial (PGS1, Q32NB8); Phosphatidylglycerophosphatase and protein-tyrosine phosphatase 1 (PTPMT1, Q8WUK0); Cardiolipin synthase (CRLS1, Q9UJA2); Glycerol-3-phosphate acyltransferase

## Genes in the diagram
GPAM

## Metabolites
Coenzyme A; Cytidine monophosphate; Cytidine triphosphate; Dihydroxyacetone phosphate; Glycerol 3-phosphate; Hydrogen Ion; LysoPA(16:1(9Z)/0:0); NAD; NADH; PA(16:1(9Z)/18:4(6Z,9Z,12Z,15Z)); PG(16:0/16:0); Phosphate; Pyrophosphate; Stearidonoyl-CoA; Water

## Summary
Cardiolipin (CL) is an important component of the inner mitochondrial membrane where it constitutes about 20% of the total lipid composition. It is essential for the optimal function of numerous enzymes that are involved in mitochondrial energy metabolism (Wikipedia). Cardiolipin biosynthesis occurs mainly in the mitochondria, but there also exists an alternative synthesis route for CDP-diacylglycerol that takes place in the endoplasmic reticulum. This second route may supplement this pathway. All membrane-localized enzymes are coloured dark green in the image. First, dihydroxyacetone phosphate (or glycerone phosphate) from glycolysis is used by the cytosolic enzyme glycerol-3-phosphate dehydrogenase [NAD(+)] to synthesize sn-glycerol 3-phosphate. Second, the mitochondrial outer membrane enzyme glycerol-3-phosphate acyltransferase esterifies an acyl-group to the sn-1 position of sn-glycerol 3-phosphate to form 1-acyl-sn-glycerol 3-phosphate (lysophosphatidic acid or LPA). Third, the enzyme 1-acyl-sn-glycerol-3-phosphate acyltransferase converts LPA into phosphatidic acid (PA or 1,2-diacyl-sn-glycerol 3-phosphate) by esterifying an acyl-group to the sn-2 position of the glycerol backbone. PA is then transferred to the inner mitochondrial membrane to continue cardiolipin synthesis. Fourth, magnesium-dependent phosphatidate cytidylyltransferase catalyzes the conversion of PA into CDP-diacylglycerol. Fifth, CDP-diacylglycerol--glycerol-3-phosphate 3-phosphatidyltransferase synthesizes phosphatidylglycerophosphate (PGP). Sixth, phosphatidylglycerophosphatase and protein-tyrosine phosphatase dephosphorylates PGP to form phosphatidylglycerol (PG). Last, cardiolipin synthase catalyzes the synthesis of cardiolipin by transferring a phosphatidyl group from a second CDP-diacylglycerol to PG. It requires a divalent metal cation cofactor.

## References
PMID 16678169, PMID 21173190, PMID 22409430, PMID 18238778, PMID 24549054, PMID 7772607, PMID 14702039, PMID 17974005